Carbohydrate Metabolism in an organism or community that the file does not name
Subsystem of SRR9205813.asm1 (Gibbons-Lab/2021_microbiome_course_data), a genome-scale metabolic model of an organism or community that the file does not name. It holds 6 reactions and 3 genes.
The model file names no subsystems; reactions are grouped by the subsystem or pathway that their identifiers have in BiGG, VMH, KEGG or MetaCyc, so a group may be only a fragment of its pathway.

- Acetate + ATP => Acetyl adenylate + Diphosphate in the cytosol. Acetate CoA ligase AMP-forming, encoded by k141_38_50.
- Acetyl adenylate + CoA <=> Acetyl-CoA + AMP in the cytosol. Acetyl adenylate CoA ligase AMP-forming, encoded by k141_38_50.
- D-Glucose <=> Beta-D-Glucose in the cytosol. Alpha-D-Glucose 1-epimerase, no gene assigned.
- ATP + Beta-D-Glucose => ADP + Beta D glucose 6 phosphate + H+ in the cytosol. ATP D-glucose 6-phosphotransferase, encoded by k141_38_20.
- Alpha D-glucose <=> D-Glucose in the cytosol. Aldose 1-epimerase (EC 5.1.3.3), encoded by k141_80_51. MetaNetX MNXR137960.
- ATP + D-Glucose => ADP + D-Glucose 6-phosphate + H+ in the cytosol. Hexokinase (D-glucose:ATP), encoded by k141_38_20.